Path2Models BMID000000142319: Reactions with no subsystem
Organism: alpha proteobacterium HIMB59
16 reactions and 28 genes.

- AH2 + fumarate(2-) ⇌ succinate(2-) + an oxidized electron acceptor in the intracellular. succinate:acceptor oxidoreductase (EC 1.3.99.1), encoded by HIMB59_00002660 or HIMB59_00002670 or HIMB59_00002680.
- H(+) + thioredoxin + trioxidosulfanidosulfate(1-) + O-acetyl-L-serine zwitterion ⇌ thioredoxin disulfide + acetate + L-cysteine zwitterion + HSO(3)(-) in the intracellular. O3-acetyl-L-serine:thiosulfate 2-amino-2-carboxyethyltransferase (reducing, L-cysteine-forming) (EC 2.5.1.47, 2.5.1.49, 4.2.99.8), encoded by HIMB59_00004060 or HIMB59_00004340 or HIMB59_00011970.
- citrate ⇌ acetate + oxaloacetate in the intracellular. citrate oxaloacetate-lyase (forming acetate from the pro-S carboxymethyl group of citrate) (EC 4.1.3.6), encoded by HIMB59_00012460.
- pyruvate + 2-Hydroxyethyl-ThPP ⇌ H(+) + 2-acetyllactate + Thiamine diphosphate in the intracellular. 2-Acetolactate pyruvate-lyase (carboxylating) (EC 2.2.1.6), encoded by HIMB59_00008670 or HIMB59_00008680 or HIMB59_00013820.
- 2 H2O + formaldehyde ⇌ methanol + hydrogen peroxide in the intracellular. methanol:hydrogen-peroxide oxidoreductase (EC 1.11.1.21, 1.11.1.6, 1.11.1.7), encoded by HIMB59_00001760.
- isocitrate(3-) ⇌ citrate in the intracellular. citrate hydroxymutase (EC 4.2.1.3), encoded by HIMB59_00002620.
- 2 H(+) + 2-oxoglutarate + Enzyme N6-(lipoyl)lysine ⇌ CO(2) + [Dihydrolipoyllysine-residue succinyltransferase] S-succinyldihydrolipoyllysine in the intracellular. 2-oxoglutarate:[dihydrolipoyllysine-residue succinyltransferase]-lipoyllysine 2-oxidoreductase (decarboxylating, acceptor-succinylating) (EC 1.2.4.2), encoded by HIMB59_00002630 or HIMB59_00002640 or HIMB59_00012260.
- CoA + pyruvate + NAD(+) ⇌ NADH(2-) + CO(2) + acetyl-CoA(4-) in the intracellular. pyruvate:NAD+ 2-oxidoreductase (CoA-acetylating) (EC 1.2.1.-, 1.2.1.51, 1.2.4.1, 1.8.1.4, 2.3.1.12), encoded by HIMB59_00006730 or HIMB59_00006740 or HIMB59_00012260 or HIMB59_00012270 or HIMB59_00012280.
- acetyl-CoA(4-) + Carboxybiotin-carboxyl-carrier protein ⇌ malonyl-CoA(5-) + Holo-[carboxylase] in the intracellular. Acetyl-CoA:carbon-dioxide ligase (ADP-forming) (EC 6.4.1.2), encoded by HIMB59_00005960 or HIMB59_00009120 or HIMB59_00010480 or HIMB59_00010490.
- ATP + bicarbonate + Holo-[carboxylase] ⇌ Carboxybiotin-carboxyl-carrier protein + ADP + phosphate in the intracellular. biotin-carboxyl-carrier-protein:carbon-dioxide ligase (ADP-forming) (EC 6.3.4.14), encoded by HIMB59_00010480 or HIMB59_00005960 or HIMB59_00009120 or HIMB59_00010490.
- CoA + 2-oxoglutarate + NAD(+) ⇌ NADH(2-) + CO(2) + succinyl-CoA(5-) in the intracellular. 2-Oxoglutarate dehydrogenase complex (EC 1.2.1.52, 1.2.4.2, 1.8.1.4, 2.3.1.61), encoded by HIMB59_00002630 or HIMB59_00002640 or HIMB59_00012260.
- H(+) + formate ⇌ CO(2) + H2 in the intracellular. R09094, encoded by HIMB59_00009930.
- NAD(+) + (2R,3S)-3-isopropylmalate(2-) ⇌ NADH(2-) + CO(2) + 4-methyl-2-oxopentanoate in the intracellular. RXN-13158.c (EC 1.1.1.85), encoded by HIMB59_00002880.
- 3 H(+) + 2 NADH(2-) + L-histidine zwitterion ⇌ L-histidinol(1+) + H2O + 2 NAD(+) in the intracellular. L-Histidinol:NAD+ oxidoreductase (EC 1.1.1.23), encoded by HIMB59_00008520.
- (2S)-2-isopropylmalate(2-) ⇌ (2R,3S)-3-isopropylmalate(2-) in the intracellular. 3-isopropylmalate dehydratase (EC 4.2.1.33), encoded by HIMB59_00002900 or HIMB59_00002890.
- glycine + L-tyrosine zwitterion + L-aspartate(1-) + L-lysinium(1+) + L-threonine zwitterion + L-isoleucine zwitterion + L-leucine zwitterion + L-valine zwitterion + L-argininium(1+) + L-asparagine zwitterion + glutamate(1-) + L-glutamine zwitterion + L-proline + L-histidine zwitterion + L-alanine zwitterion + L-serine + L-cysteine zwitterion + L-methionine zwitterion + L-phenylalanine + L-tryptophan zwitterion + AMP + GMP(3-) + CMP + UMP(2-) + dAMP + dGMP(2-) + dCMP(2-) + dTMP + glycogen + ATP → ADP + phosphate + biomass in the biomass. BIOMASS_REACTION, no gene assigned.